EMBL GEMs Roseburia hominis A2 183: Inorganic Ion Transport and Metabolism
Organism: Roseburia hominis A2 183
25 reactions and 11 genes.
The model file names no subsystems; reactions are grouped by the subsystem or pathway that their identifiers have in BiGG, VMH, KEGG or MetaCyc, so a group may be only a fragment of its pathway.

1. Calcium / sodium antiporter (1:1) (CAt6pp)
   Calcium [cytosol] + Sodium [periplasm] ⇌ Sodium [cytosol] + Calcium [periplasm]
   Genes: WP_014081060.1

2. Chloride transport out via proton antiport (2:1) (periplasm) (CLt3_2pp)
   H+ [cytosol] + 2 Chloride [periplasm] → 2 Chloride [cytosol] + H+ [periplasm]
   Genes: WP_014079477.1

3. Iron (II) transport via ABC system (periplasm) (FE2abcpp)
   ATP [cytosol] + H2O [cytosol] + Fe2+ [periplasm] → ADP [cytosol] + Fe2+ [cytosol] + H+ [cytosol] + Phosphate [cytosol]
   Genes: WP_014079662.1

4. Iron (+2) transport in via permease (no H+) (FE2tpp)
   Fe2+ [periplasm] → Fe2+ [cytosol]
   Genes: WP_014080251.1

5. Potassium transport in via proton symport (periplasm) (Kt2pp)
   H+ [periplasm] + Potassium [periplasm] → H+ [cytosol] + Potassium [cytosol]
   Genes: WP_014080996.1

6. Magnesium (Mg+2) ABC transporter (ubtake, periplasm) (MG2uabcpp), EC 3.6.3.2
   ATP [cytosol] + H2O [cytosol] + Magnesium [periplasm] → ADP [cytosol] + H+ [cytosol] + Magnesium [cytosol] + Phosphate [cytosol]
   Genes: WP_014081293.1 or WP_044025032.1

7. Nitrious oxide transport (diffusion) (N2Otpp)
   Nitrous oxide [periplasm] ⇌ Nitrous oxide [cytosol]
   Genes: none (spontaneous)

8. Ammonia reversible transport (periplasm) (NH4tpp)
   Ammonium [periplasm] ⇌ Ammonium [cytosol]
   Genes: none (spontaneous)

9. Sulfate transport in via proton symport (periplasm to cytoplasm) (SO4t2pp)
   H+ [periplasm] + Sulfate [periplasm] → H+ [cytosol] + Sulfate [cytosol]
   Genes: WP_014080857.1

10. Cadmium (Cd+2) ABC transporter (periplasm) (CD2abcpp), EC 3.6.3.46
   ATP [cytosol] + Cadmium [cytosol] + H2O [cytosol] → ADP [cytosol] + H+ [cytosol] + Phosphate [cytosol] + Cadmium [periplasm]
   Genes: WP_014078863.1

11. Cadmium (+2) transport in via permease (no H+) (CD2tpp)
   Cadmium [periplasm] → Cadmium [cytosol]
   Genes: WP_014080251.1

12. Cadmium (Cd+2) transport out via proton antiport (periplasm) (CD2t3pp)
   Cadmium [cytosol] + H+ [periplasm] → H+ [cytosol] + Cadmium [periplasm]
   Genes: WP_014080843.1

13. Cobalt (Co+2) ABC transporter (periplasm) (COBALT2abcpp)
   ATP [cytosol] + Co2+ [cytosol] + H2O [cytosol] → ADP [cytosol] + H+ [cytosol] + Phosphate [cytosol] + Co2+ [periplasm]
   Genes: WP_014078863.1

14. Cobalt transport in via permease (no H+) (COBALT2tpp)
   Co2+ [periplasm] → Co2+ [cytosol]
   Genes: WP_014080251.1

15. Cobalt (Co+2) transport out via proton antiport (periplasm) (COBALT2t3pp)
   Co2+ [cytosol] + H+ [periplasm] → H+ [cytosol] + Co2+ [periplasm]
   Genes: WP_014080843.1

16. Copper (Cu+2) ABC transporter (periplasm) (CU2abcpp), EC 3.6.3.4
   ATP [cytosol] + Cu2+ [cytosol] + H2O [cytosol] → ADP [cytosol] + H+ [cytosol] + Phosphate [cytosol] + Cu2+ [periplasm]
   Genes: WP_014078863.1 or WP_014078871.1

17. Copper transport in via permease (no H+) (CU2tpp)
   Cu2+ [periplasm] → Cu2+ [cytosol]
   Genes: WP_014080251.1

18. Manganese (Mn+2) transport out via proton antiport (periplasm) (MN2t3pp)
   Mn2+ [cytosol] + H+ [periplasm] → H+ [cytosol] + Mn2+ [periplasm]
   Genes: WP_014080843.1

19. Manganese transport in via permease (no H+) (MN2tpp)
   Mn2+ [periplasm] → Mn2+ [cytosol]
   Genes: WP_014080251.1

20. Nickle (Ni+2) ABC transporter (periplasm) (NI2abcpp), EC 3.6.3.24
   ATP [cytosol] + H2O [cytosol] + Nickel [cytosol] → ADP [cytosol] + H+ [cytosol] + Phosphate [cytosol] + Nickel [periplasm]
   Genes: WP_014078863.1

21. Nickel transport via ABC system (uptake, periplasm) (NI2uabcpp), EC 3.6.3.24
   ATP [cytosol] + H2O [cytosol] + Nickel [periplasm] → ADP [cytosol] + H+ [cytosol] + Nickel [cytosol] + Phosphate [cytosol]
   Genes: WP_014081293.1

22. Nickle (Ni+2) transport out via proton antiport (periplasm) (NI2t3pp)
   Nickel [cytosol] + H+ [periplasm] → H+ [cytosol] + Nickel [periplasm]
   Genes: WP_014080843.1

23. Zinc (Zn+2) ABC transporter, efflux (periplasm) (ZN2abcpp), EC 3.6.3.5
   ATP [cytosol] + H2O [cytosol] + Zinc [cytosol] → ADP [cytosol] + H+ [cytosol] + Phosphate [cytosol] + Zinc [periplasm]
   Genes: WP_014078863.1

24. Zinc transport in via permease (no H+) (ZN2tpp)
   Zinc [periplasm] → Zinc [cytosol]
   Genes: WP_014080251.1

25. Zinc (Zn+2) transport out via proton antiport (periplasm) (ZN2t3pp)
   Zinc [cytosol] + H+ [periplasm] → H+ [cytosol] + Zinc [periplasm]
   Genes: WP_014080843.1

Genes: WP_014081060.1, WP_014078863.1, WP_014080843.1, WP_014080251.1, WP_014079477.1, WP_014078871.1, WP_014079662.1, WP_014080996.1, WP_014081293.1, WP_044025032.1, WP_014080857.1